Inositol phosphate metabolism in Bifidobacterium longum infantis ATCC 15697
Subsystem of AGORA2 Bifidobacterium longum infantis ATCC 15697, a genome-scale metabolic model of Bifidobacterium longum infantis ATCC 15697, version 2.01. It holds 3 reactions and 1 gene.

1. Myo-Inositol 1-Phosphatase (MI1PP), EC 3.1.3.25
   H2O + 1D-myo-inositol 1-phosphate(2-) => myo-inositol + phosphate  (cytosol)
   Genes: 391904.5.peg.2138

2. Myo-Inositol 3-Phosphatase (MI3PP), EC 3.1.3.25
   H2O + 1D-myo-inositol 3-phosphate(2-) => myo-inositol + phosphate  (cytosol)
   Genes: 391904.5.peg.2138

3. Myo-Inositol 4-Phosphatase (MI4PP), EC 3.1.3.25
   H2O + 1D-myo-inositol 4-phosphate(2-) => myo-inositol + phosphate  (cytosol)
   Genes: 391904.5.peg.2138